L-valine degradation II in an organism or community that the file does not name
Subsystem of AC (cumbof/muODE), a genome-scale metabolic model of an organism or community that the file does not name. It holds 24 reactions and 10 genes.

1. Ethanol:NAD+ oxidoreductase, EC 1.1.1.1
   NAD + Ethanol <-> H+ + NADH + Acetaldehyde  (cytosol)
   Genes: CP102254_1_1132 or CP102254_1_1428 or CP102254_1_157 or CP102254_1_2077 or CP102254_1_2366 or CP102254_1_777

2. Glycerol:NAD+ oxidoreductase, EC 1.1.1.1
   NAD + Glycerol <-> H+ + NADH + D-Glyceraldehyde  (cytosol)
   Genes: CP102254_1_1132 or CP102254_1_1428 or CP102254_1_157 or CP102254_1_2077 or CP102254_1_2366 or CP102254_1_2567 or CP102254_1_3108 or CP102254_1_777 or CP102254_1_817

3. L-Leucine:2-oxoglutarate aminotransferase, EC 2.6.1.42
   2-Oxoglutarate + L-Leucine <-> L-Glutamate + 4MOP  (cytosol)
   Genes: CP102254_1_2535

4. L-Valine:2-oxoglutarate aminotransferase, EC 2.6.1.42
   2-Oxoglutarate + L-Valine <-> L-Glutamate + 3-Methyl-2-oxobutanoate  (cytosol)
   Genes: CP102254_1_2535

5. L-Isoleucine:2-oxoglutarate aminotransferase, EC 2.6.1.42
   2-Oxoglutarate + L-Isoleucine <-> L-Glutamate + 3MOP  (cytosol)
   Genes: CP102254_1_2535

6. (3S)-3-Methyl-2-oxopentanoate carboxy-lyase, EC 4.1.1.72
   H+ + 3MOP -> CO2 + 2-Methylbutanal  (cytosol)

7. Retinol:NAD+ oxidoreductase, EC 1.1.1.1
   NAD + Retinol <-> H+ + NADH + Retinal  (cytosol)
   Genes: CP102254_1_1132 or CP102254_1_1428 or CP102254_1_157 or CP102254_1_2077 or CP102254_1_2366 or CP102254_1_777

8. (R)-Mevalonate:NAD+ oxidoreductase, EC 1.1.1.1
   NADH + Mevaldate -> NAD + Mevalonic acid  (cytosol)
   Genes: CP102254_1_1132 or CP102254_1_1428 or CP102254_1_157 or CP102254_1_2077 or CP102254_1_2366 or CP102254_1_777

9. Propane-1,3-diol:NAD+ 1-oxidoreductase, EC 1.1.1.1
   H+ + NADH + Propanal <-> NAD + Optal  (cytosol)
   Genes: CP102254_1_1132 or CP102254_1_1428 or CP102254_1_157 or CP102254_1_2077 or CP102254_1_2366 or CP102254_1_777

10. Phenylethylalcohol:NAD+ oxidoreductase, EC 1.1.1.1
   NAD + 2-phenylethanol <-> H+ + NADH + alpha-Tolualdehyde  (cytosol)
   Genes: CP102254_1_1132 or CP102254_1_1428 or CP102254_1_157 or CP102254_1_2077 or CP102254_1_2366 or CP102254_1_777

11. 4-Hydroxyphenylethanol:NAD+ oxidoreductase, EC 1.1.1.1
   NAD + Tyrosol <-> H+ + NADH + 4-Hydroxyphenylacetaldehyde  (cytosol)
   Genes: CP102254_1_1132 or CP102254_1_1428 or CP102254_1_157 or CP102254_1_2077 or CP102254_1_2366 or CP102254_1_777

12. rxn03282, EC 1.1.1.1
   NAD + 5beta-Cholestane-3alpha,7alpha,26-triol <-> H+ + NADH + 3alpha,7alpha-Dihydroxy-5beta-cholestan-26-al  (cytosol)
   Genes: CP102254_1_1132 or CP102254_1_1428 or CP102254_1_157 or CP102254_1_2077 or CP102254_1_2366 or CP102254_1_777

13. 3,4-Dihydroxyphenylethyleneglycol:NAD+ oxidoreductase, EC 1.1.1.1
   NAD + 3,4-Dihydroxyphenylethyleneglycol <-> H+ + NADH + 3,4-Dihydroxymandelaldehyde  (cytosol)
   Genes: CP102254_1_1132 or CP102254_1_1428 or CP102254_1_157 or CP102254_1_2077 or CP102254_1_2366 or CP102254_1_777

14. 3-Methylbutanol:NAD(P) oxidoreductase, EC 1.1.1.1
   NAD + Isoamyl alcohol <-> H+ + NADH + 3-Methylbutanal  (cytosol)
   Genes: CP102254_1_1132 or CP102254_1_1428 or CP102254_1_157 or CP102254_1_2077 or CP102254_1_2366 or CP102254_1_777

15. 1-hydroxymethylnaphthalene:NAD+ oxidoreductase, EC 1.1.1.1
   NAD + 1-Naphthalenemethanol <-> H+ + NADH + 1-Naphthaldehyde  (cytosol)
   Genes: CP102254_1_1132 or CP102254_1_1428 or CP102254_1_157 or CP102254_1_2077 or CP102254_1_2366 or CP102254_1_777

16. (2-naphthyl)methanol:NAD+ oxidoreductase, EC 1.1.1.1
   NAD + (2-Naphthyl)methanol <-> H+ + NADH + 2-Naphthaldehyde  (cytosol)
   Genes: CP102254_1_1132 or CP102254_1_1428 or CP102254_1_157 or CP102254_1_2077 or CP102254_1_2366 or CP102254_1_777

17. Trichloroethanol:NAD+ oxidoreductase, EC 1.1.1.1
   H+ + NADH + Chloral hydrate -> H2O + NAD + Trichloroethanol  (cytosol)
   Genes: CP102254_1_1132 or CP102254_1_1428 or CP102254_1_157 or CP102254_1_2077 or CP102254_1_2366 or CP102254_1_777

18. alcophosphamide:NAD+ oxidoreductase, EC 1.1.1.1
   H+ + NADH + Aldophosphamide <-> NAD + Alcophosphamide  (cytosol)
   Genes: CP102254_1_1132 or CP102254_1_1428 or CP102254_1_157 or CP102254_1_2077 or CP102254_1_2366 or CP102254_1_777

19. 2-phenyl-1,3-propanediol monocarbamate:NAD+ oxidoreductase, EC 1.1.1.1
   NAD + 2-Phenyl-1,3-propanediol monocarbamate <-> H+ + NADH + 3-Carbamoyl-2-phenylpropionaldehyde  (cytosol)
   Genes: CP102254_1_1132 or CP102254_1_1428 or CP102254_1_157 or CP102254_1_2077 or CP102254_1_2366 or CP102254_1_777

20. 4-hydroxy-5-phenyltetrahydro-1,3-oxazin-2-one:NAD+ oxidoreductase, EC 1.1.1.1
   NAD + 4-Hydroxy-5-phenyltetrahydro-1,3-oxazin-2-one <-> H+ + NADH + 5-Phenyl-1,3-oxazinane-2,4-dione  (cytosol)
   Genes: CP102254_1_1132 or CP102254_1_1428 or CP102254_1_157 or CP102254_1_2077 or CP102254_1_2366 or CP102254_1_777

21. 3-Methyl-2-oxobutanoate decarboxylase, EC 4.1.1.72
   CO2 + 2-methylpropanal -> H+ + 3-Methyl-2-oxobutanoate  (cytosol)

22. aldehyde dehydrogenase (isobutyl alcohol, NAD), EC 1.1.1.1
   H+ + NADH + 2-methylpropanal -> NAD + Isobutyl alcohol  (cytosol)
   Genes: CP102254_1_1132 or CP102254_1_1428 or CP102254_1_157 or CP102254_1_2077 or CP102254_1_2366 or CP102254_1_777

23. trans-3-Chloro-2-propene-1-ol:NAD+ oxidoreductase, EC 1.1.1.1
   NAD + trans-3-Chloro-2-propene-1-ol <-> H+ + NADH + 3-Chloroallyl aldehyde  (cytosol)
   Genes: CP102254_1_1132 or CP102254_1_1428 or CP102254_1_157 or CP102254_1_2077 or CP102254_1_2366 or CP102254_1_777

24. cis-3-Chloro-2-propene-1-ol:NAD+ oxidoreductase, EC 1.1.1.1
   NAD + cis-3-Chloro-2-propene-1-ol <-> H+ + NADH + cis-3-Chloroallyl aldehyde  (cytosol)
   Genes: CP102254_1_1132 or CP102254_1_1428 or CP102254_1_157 or CP102254_1_2077 or CP102254_1_2366 or CP102254_1_777